Cardiolipin Biosynthesis CL(14:0/14:0/15:0/20:0) (SMP0198813)

Organism: Homo sapiens
Category: Metabolic

Reactions among these elements
1. Dihydroxyacetone phosphate + NADH => Glycerol 3-phosphate + NAD; catalysed by Glycerol-3-phosphate dehydrogenase [NAD(+)], cytoplasmic (GPD1)
2. CDP-DG(14:0/14:0) + Glycerol 3-phosphate => PGP(14:0/14:0) + Cytidine monophosphate; catalysed by CDP-diacylglycerol--glycerol-3-phosphate 3-phosphatidyltransferase, mitochondrial
3. Tetradecanoyl-CoA  + Glycerol 3-phosphate => Coenzyme A + LysoPA(14:0/0:0); catalysed by Glycerol-3-phosphate acyltransferase (GPAM), glycerol-3-phosphate acyltransferase
4. LysoPA(14:0/0:0) + Tetradecanoyl-CoA  => Coenzyme A + PA(14:0/14:0); catalysed by 1-Acyl-sn-glycerol-3-phosphate acyltransferase epsilon

Proteins
Glycerol-3-phosphate dehydrogenase [NAD(+)], cytoplasmic (GPD1, P21695); 1-Acyl-sn-glycerol-3-phosphate acyltransferase epsilon (AGPAT5, Q9NUQ2); Phosphatidate cytidylyltransferase 2 (CDS2, O95674); CDP-diacylglycerol--glycerol-3-phosphate 3-phosphatidyltransferase, mitochondrial (PGS1, Q32NB8); Phosphatidylglycerophosphatase and protein-tyrosine phosphatase 1 (PTPMT1, Q8WUK0); Cardiolipin synthase (CRLS1, Q9UJA2); Glycerol-3-phosphate acyltransferase

Genes in the diagram
GPAM

Metabolites
CDP-DG(14:0/14:0); CDP-DG(15:0/20:0); CL(14:0/14:0/15:0/20:0); Coenzyme A; Cytidine monophosphate; Cytidine triphosphate; Dihydroxyacetone phosphate; Glycerol 3-phosphate; Hydrogen Ion; LysoPA(14:0/0:0); NAD; NADH; PA(14:0/14:0); PG(16:0/16:0); PGP(14:0/14:0); Phosphate; Pyrophosphate; Tetradecanoyl-CoA ; Water

Summary
Cardiolipin (CL) is an important component of the inner mitochondrial membrane where it constitutes about 20% of the total lipid composition. It is essential for the optimal function of numerous enzymes that are involved in mitochondrial energy metabolism (Wikipedia). Cardiolipin biosynthesis occurs mainly in the mitochondria, but there also exists an alternative synthesis route for CDP-diacylglycerol that takes place in the endoplasmic reticulum. This second route may supplement this pathway. All membrane-localized enzymes are coloured dark green in the image. First, dihydroxyacetone phosphate (or glycerone phosphate) from glycolysis is used by the cytosolic enzyme glycerol-3-phosphate dehydrogenase [NAD(+)] to synthesize sn-glycerol 3-phosphate. Second, the mitochondrial outer membrane enzyme glycerol-3-phosphate acyltransferase esterifies an acyl-group to the sn-1 position of sn-glycerol 3-phosphate to form 1-acyl-sn-glycerol 3-phosphate (lysophosphatidic acid or LPA). Third, the enzyme 1-acyl-sn-glycerol-3-phosphate acyltransferase converts LPA into phosphatidic acid (PA or 1,2-diacyl-sn-glycerol 3-phosphate) by esterifying an acyl-group to the sn-2 position of the glycerol backbone. PA is then transferred to the inner mitochondrial membrane to continue cardiolipin synthesis. Fourth, magnesium-dependent phosphatidate cytidylyltransferase catalyzes the conversion of PA into CDP-diacylglycerol. Fifth, CDP-diacylglycerol--glycerol-3-phosphate 3-phosphatidyltransferase synthesizes phosphatidylglycerophosphate (PGP). Sixth, phosphatidylglycerophosphatase and protein-tyrosine phosphatase dephosphorylates PGP to form phosphatidylglycerol (PG). Last, cardiolipin synthase catalyzes the synthesis of cardiolipin by transferring a phosphatidyl group from a second CDP-diacylglycerol to PG. It requires a divalent metal cation cofactor.

References
PMID 16678169, PMID 21173190, PMID 22409430, PMID 16460752, PMID 24549054, PMID 7772607, PMID 14702039, PMID 17974005